Glycine, serine and threonine metabolism in Lacticaseibacillus rhamnosus
Subsystem of Lactobacillus rhamnosus K32 (Tjmoutinho/Lactobacillus), a genome-scale metabolic model of Lacticaseibacillus rhamnosus. It holds 20 reactions and 21 genes.
The model file names no subsystems; reactions are grouped by the subsystem or pathway that their identifiers have in BiGG, VMH, KEGG or MetaCyc, so a group may be only a fragment of its pathway.

1. ATP:L-aspartate 4-phosphotransferase (rxn00337_c), EC 2.7.2.4
   ATP + L-Aspartate <-> ADP + 4-Phospho-L-aspartate  (cytosol)
   Genes: 1300223_._3_._peg_._2243 or 1300223_._3_._peg_._2282

2. L-Aspartate-4-semialdehyde:NADP+ oxidoreductase (phosphorylating) (rxn01643_c), EC 1.2.1.11
   NADPH + H+ + 4-Phospho-L-aspartate -> NADP + Phosphate + L-Aspartate4-semialdehyde  (cytosol)
   Genes: 1300223_._3_._peg_._2241 or 1300223_._3_._peg_._2241

3. L-Homoserine:NAD+ oxidoreductase (rxn01301_c), EC 1.1.1.3
   NAD + L-Homoserine <-> NADH + H+ + L-Aspartate4-semialdehyde  (cytosol)
   Genes: 1300223_._3_._peg_._2283 or 1300223_._3_._peg_._2283

4. L-Homoserine:NADP+ oxidoreductase (rxn01302_c), EC 1.1.1.3
   NADP + L-Homoserine <-> NADPH + H+ + L-Aspartate4-semialdehyde  (cytosol)
   Genes: 1300223_._3_._peg_._2283 or 1300223_._3_._peg_._2283

5. ATP:(R)-glycerate 3-phosphotransferase (rxn01102_c), EC 2.7.1.31
   ATP + Glycerate <-> ADP + H+ + 3-Phosphoglycerate  (cytosol)
   Genes: 1300223_._3_._peg_._2600

6. 3-Phospho-D-glycerate:NAD+ 2-oxidoreductase (rxn01101_c), EC 1.1.1.95
   NAD + 3-Phosphoglycerate <-> NADH + H+ + 3-Phosphonooxypyruvate  (cytosol)
   Genes: 1300223_._3_._peg_._208 or 1300223_._3_._peg_._634

7. D-Glycerate:NADP+ 2-oxidoreductase (rxn01013_c), EC 1.1.1.79, 1.1.1.81
   NADP + Glycerate <-> NADPH + H+ + Hydroxypyruvate  (cytosol)
   Genes: 1300223_._3_._peg_._2145 or 1300223_._3_._peg_._2145

8. D-Glycerate:NAD+ 2-oxidoreductase (rxn01011_c), EC 1.1.1.26, 1.1.1.29, 1.1.1.81
   NAD + Glycerate <-> NADH + H+ + Hydroxypyruvate  (cytosol)
   Genes: 1300223_._3_._peg_._2145 or 1300223_._3_._peg_._2145 or 1300223_._3_._peg_._2145

9. ATP:L-homoserine O-phosphotransferase (rxn01300_c), EC 2.7.1.39
   ATP + L-Homoserine <-> ADP + H+ + O-Phospho-L-homoserine  (cytosol)
   Genes: 1300223_._3_._peg_._2285

10. O-phospho-L-homoserine phosphate-lyase (adding water;L-threonine-forming) (rxn01069_c), EC 4.2.3.1, 4.2.99.2
   H2O + O-Phospho-L-homoserine -> Phosphate + L-Threonine  (cytosol)
   Genes: 1300223_._3_._peg_._2284

11. rxn12191 (rxn12191_c), EC 1.1.1.-, 1.1.1.1
   NADP + Choline <-> NADPH + H+ + Betaine aldehyde  (cytosol)
   Genes: 1300223_._3_._peg_._1511 or 1300223_._3_._peg_._993

12. choline dehydrogenase (rxn10770_c), EC 1.1.1.1
   NAD + Choline <-> NADH + H+ + Betaine aldehyde  (cytosol)
   Genes: 1300223_._3_._peg_._1511 or 1300223_._3_._peg_._993

13. L-cystathionine cysteine-lyase (deaminating; 2-oxobutanoate-forming) (rxn00742_c), EC 4.4.1.1
   H2O + Cystathionine -> NH3 + L-Cysteine + 2-Oxobutyrate  (cytosol)
   Genes: 1300223_._3_._peg_._2614

14. S-Adenosyl-L-methionine:glycine N-methyltransferase (rxn00270_c), EC 2.1.1.156, 2.1.1.162, 2.1.1.20
   S-Adenosyl-homocysteine + H+ + Sarcosine -> S-Adenosyl-L-methionine + Glycine  (cytosol)

15. 5,10-Methylenetetrahydrofolate:glycine hydroxymethyltransferase (rxn00692_c), EC 2.1.2.1
   H2O + Glycine + 5-10-Methylenetetrahydrofolate <-> L-Serine + Tetrahydrofolate  (cytosol)
   Genes: 1300223_._3_._peg_._1155

16. L-serine ammonia-lyase (rxn00165_c), EC 4.2.1.13, 4.3.1.17, 4.3.1.19
   L-Serine -> NH3 + Pyruvate  (cytosol)
   Genes: 1300223_._3_._peg_._1113 and 1300223_._3_._peg_._1114

17. L-serine hydro-lyase [adding 1-C-(indol-3-yl)glycerol 3-phosphate; L-tryptophan and glyceraldehyde-3-phosphate-forming] (rxn01964_c), EC 4.2.1.20
   L-Serine + Indoleglycerol phosphate -> H2O + L-Tryptophan + Glyceraldehyde3-phosphate  (cytosol)
   Genes: 1300223_._3_._peg_._1799 and 1300223_._3_._peg_._1800

18. S-aminomethyldihydrolipoylprotein:(6S)-tetrahydrofolate aminomethyltransferase (ammonia-forming) (rxn06600_c), EC 2.1.2.10
   Tetrahydrofolate + S-Aminomethyldihydrolipoylprotein -> NH3 + 5-10-Methylenetetrahydrofolate + Dihydrolipolprotein  (cytosol)
   Genes: 1300223_._3_._peg_._1139 or 1300223_._3_._peg_._1698

19. dihydrolipoylprotein:NAD+ oxidoreductase (rxn06493_c), EC 1.8.1.4
   NAD + Dihydrolipolprotein <-> NADH + H+ + Lipoylprotein  (cytosol)
   Genes: 1300223_._3_._peg_._1139 or 1300223_._3_._peg_._1139

20. L-Arginine:glycine amidinotransferase (rxn00404_c), EC 2.1.4.1
   Glycine + L-Arginine <-> Ornithine + Glycocyamine  (cytosol)
   Genes: 1300223_._3_._peg_._947

Genes: 1300223_._3_._peg_._1113, 1300223_._3_._peg_._1114, 1300223_._3_._peg_._1139, 1300223_._3_._peg_._2243, 1300223_._3_._peg_._2282, 1300223_._3_._peg_._2600, 1300223_._3_._peg_._1155, 1300223_._3_._peg_._2283, 1300223_._3_._peg_._2241, 1300223_._3_._peg_._2145, 1300223_._3_._peg_._2285, 1300223_._3_._peg_._947, 1300223_._3_._peg_._1511, 1300223_._3_._peg_._993, 1300223_._3_._peg_._2284, 1300223_._3_._peg_._208, 1300223_._3_._peg_._634, 1300223_._3_._peg_._1698, 1300223_._3_._peg_._2614, 1300223_._3_._peg_._1799, 1300223_._3_._peg_._1800